Organism: Bos taurus
Category: Metabolic

Description:
A triglyceride (TG, triacylglycerol, TAG, or triacylglyceride) is an ester derived from glycerol and three fatty acids. Triglycerides are the main constituents of body fat in humans and other animals, as well as vegetable fat. They are also present in the blood to enable the bidirectional transference of adipose fat and blood glucose from the liver, and are a major component of human skin oils (Wikipedia). De novo biosynthesis of triglycerides is also known as the phosphatidic acid pathway, and it is mainly associated with the liver and adipose tissue. All membrane-localized enzymes are coloured dark green in the image. First, dihydroxyacetone phosphate (or glycerone phosphate) from glycolysis is used by the cytosolic enzyme glycerol-3-phosphate dehydrogenase [NAD(+)] to synthesize sn-glycerol 3-phosphate. Second, the mitochondrial outer membrane enzyme glycerol-3-phosphate acyltransferase esterifies an acyl-group to the sn-1 position of sn-glycerol 3-phosphate to form 1-acyl-sn-glycerol 3-phosphate (lysophosphatidic acid or LPA). The next three steps are localized to the endoplasmic reticulum membrane. The enzyme 1-acyl-sn-glycerol-3-phosphate acyltransferase converts LPA into phosphatidic acid (1,2-diacyl-sn-glycerol 3-phosphate) by esterifying an acyl-group to the sn-2 position of the glycerol backbone. Next, magnesium-dependent phosphatidate phosphatase catalyzes the conversion of phosphatidic acid into diacylglycerol. Last, the enzyme diacylglycerol O-acyltransferase synthesizes triacylglycerol from diacylglycerol and a fatty acyl-CoA.

Proteins:
Glycerol-3-phosphate dehydrogenase [NAD(+)], cytoplasmic (GPD1, Q5EA88); Dihydroxyacetone phosphate acyltransferase (GNPAT, A4IF87); Lipin 1 (LPIN1, E1BPE8); Diacylglycerol O-acyltransferase 1 (DGAT1, Q8MK44); 1-acyl-sn-glycerol-3-phosphate acyltransferase alpha (AGPAT1, Q95JH2)

Metabolites:
Coenzyme A; DG(15:0/22:2(13Z,16Z)/0:0); Dihydroxyacetone phosphate; Docosadienoyl-CoA; Glycerol 3-phosphate; Hydrogen Ion; LPA(15:0/0:0); NAD; NADH; Osbondoyl-CoA; PA(15:0/22:2(13Z,16Z)); Pentadecanoyl-CoA; Phosphate; TG(15:0/22:2(13Z,16Z)/22:5(4Z,7Z,10Z,13Z,16Z)); Water

Reactions and transport:
1. NADH + Dihydroxyacetone phosphate + Hydrogen Ion => NAD + Glycerol 3-phosphate; catalysed by Glycerol-3-phosphate dehydrogenase [NAD(+)], cytoplasmic (GPD1)
2. Pentadecanoyl-CoA + Glycerol 3-phosphate => Coenzyme A + LPA(15:0/0:0); catalysed by Dihydroxyacetone phosphate acyltransferase (GNPAT)
3. Transport: LPA(15:0/0:0) [Mitochondrial Outer Membrane] => LPA(15:0/0:0) [Endoplasmic Reticulum Membrane]
4. LPA(15:0/0:0) + Docosadienoyl-CoA => Coenzyme A + PA(15:0/22:2(13Z,16Z)); catalysed by 1-acyl-sn-glycerol-3-phosphate acyltransferase alpha (AGPAT1)
5. Water + PA(15:0/22:2(13Z,16Z)) => DG(15:0/22:2(13Z,16Z)/0:0) + Phosphate; catalysed by Lipin 1 (LPIN1)
6. Osbondoyl-CoA + DG(15:0/22:2(13Z,16Z)/0:0) => Coenzyme A + TG(15:0/22:2(13Z,16Z)/22:5(4Z,7Z,10Z,13Z,16Z)); catalysed by Diacylglycerol O-acyltransferase 1 (DGAT1)

Linked pathways:
Glycolysis via Dihydroxyacetone phosphate

Pathway: De Novo Triacylglycerol Biosynthesis TG(15:0/22:2(13Z,16Z)/22:5(4Z,7Z,10Z,13Z,16Z)) (SMP0073845, PW074861)